SRR9220024.asm1 (Gibbons-Lab/2021_microbiome_course_data): Fatty acid activation
Organism: an organism or community that the file does not name
5 reactions and 3 genes.
The model file names no subsystems; reactions are grouped by the subsystem or pathway that their identifiers have in BiGG, VMH, KEGG or MetaCyc, so a group may be only a fragment of its pathway.

- ATP + Coenzyme A + Hexadecanoate (n-C16:0) → AMP + Palmitoyl-CoA (n-C16:0CoA) + Diphosphate in the cytosol. Fatty acid  CoA ligase  hexadecanoate (EC 6.2.1.3), encoded by k141_12_186 or k141_12_187 or k141_20_155.
- ATP + Coenzyme A + Hexadecenoate (n-C16:1) → AMP + Hexadecenoyl-CoA (n-C16:1CoA) + Diphosphate in the cytosol. Fatty acid  CoA ligase  hexadecenoate, encoded by k141_12_186 or k141_12_187 or k141_20_155.
- ATP + Coenzyme A + Octadecanoate (n-C18:0) → AMP + Diphosphate + Stearoyl-CoA (n-C18:0CoA) in the cytosol. Fatty acid  CoA ligase  octadecanoate (EC 6.2.1.3), encoded by k141_12_186.
- ATP + Coenzyme A + Octadecenoate (n-C18:1) → AMP + Octadecenoyl-CoA (n-C18:1CoA) + Diphosphate in the cytosol. Fatty acid  CoA ligase  octadecenoate, encoded by k141_12_186 or k141_12_187 or k141_20_155.
- ATP + Coenzyme A + Octanoate (n-C8:0) → AMP + Octanoyl-CoA (n-C8:0CoA) + Diphosphate in the cytosol. Fatty-acid--CoA ligase (octanoate) (EC 6.2.1.3), no gene assigned.